KBase model GCF_000319575.2: genome-scale metabolic model of Spiribacter salinus M19-40

The model has 984 reactions, 959 metabolites and 578 genes. Metabolites by compartment: cytosol 893, extracellular space 66.
The model file names no subsystems; reactions are grouped by the subsystem or pathway that their identifiers have in BiGG, VMH, KEGG or MetaCyc, so a group may be only a fragment of its pathway.

Subsystems (reactions, genes):
- Reactions with no subsystem: 198, 157
- Glycerophospholipid metabolism: 95, 11
- Exchange and demand reactions: 67, 0
- Purine metabolism: 50, 36
- Transport: 42, 29
- Fatty acid biosynthesis: 29, 14
- Pyrimidine metabolism: 27, 22
- Porphyrin and chlorophyll metabolism: 23, 12
- Glycolysis / Gluconeogenesis: 18, 24
- Phenylalanine, tyrosine and tryptophan biosynthesis: 18, 17
- Lipopolysaccharide biosynthesis: 18, 11
- Transport, Inner Membrane: 18, 25
- Glycine, serine and threonine metabolism: 17, 25
- Arginine and proline metabolism: 15, 11
- Ubiquinone and other terpenoid-quinone biosynthesis: 14, 12
- Folate biosynthesis: 13, 11
- Cysteine and methionine metabolism: 13, 12
- Histidine metabolism: 12, 12
- Terpenoid backbone biosynthesis: 12, 8
- Glyoxylate and dicarboxylate metabolism: 12, 10
- Citrate cycle (TCA cycle): 11, 9
- Pantothenate and CoA biosynthesis: 11, 7
- Fatty acid elongation: 11, 2
- Nicotinate and nicotinamide metabolism: 11, 9
- Pentose phosphate pathway: 10, 9
- Lipopolysaccharide Biosynthesis / Recycling: 10, 0
- Riboflavin metabolism: 9, 8
- Alanine, aspartate and glutamate metabolism: 9, 12
- Pyruvate metabolism: 9, 9
- Vitamin B6 metabolism: 8, 8
- One carbon pool by folate: 8, 7
- Valine, leucine and isoleucine biosynthesis: 8, 7
- Lysine biosynthesis: 8, 5
- Peptidoglycan biosynthesis: 7, 4
- Oxidative Phosphorylation: 7, 14
- Propanoate metabolism: 7, 6
- Glutathione metabolism: 6, 7
- Thiamine metabolism: 6, 5
- Inorganic Ion Transport and Metabolism: 6, 8
- Amino sugar and nucleotide sugar metabolism: 6, 6
- Streptomycin biosynthesis: 6, 3
- Valine, leucine and isoleucine degradation: 6, 3
- beta-Alanine metabolism: 5, 5
- Cofactor and Prosthetic Group Biosynthesis: 4, 5
- Carotenoid biosynthesis: 3, 2
- D-Alanine metabolism: 3, 2
- Alternate Carbon Metabolism: 3, 3
- Glycerolipid metabolism: 3, 6
- Methane metabolism: 2, 2
- glycerol-3-phosphate to cytochrome bo oxidase electron transfer: 2, 1
- Inositol phosphate metabolism: 2, 1
- Fatty Acid Degradation: 2, 2
- Carbon fixation in photosynthetic organisms: 2, 2
- Galactose metabolism: 2, 3
- superpathway of chorismate metabolism: 2, 1
- Lysine degradation: 2, 1
- Citric Acid Cycle: 2, 4
- D-Glutamine and D-glutamate metabolism: 2, 2
- Fructose and mannose metabolism: 2, 2
- Butanoate metabolism: 2, 4
- long-chain fatty acid activation: 2, 3
- Lipid A-core biosynthesis (E. coli K-12): 2, 0
- superpathway of (Kdo)2-lipid A biosynthesis: 1, 1
- (aminomethyl)phosphonate degradation: 1, 1
- Cysteine Metabolism: 1, 1
- Transport, Vacuolar: 1, 0
- Purine and Pyrimidine Biosynthesis: 1, 2
- Cyanoamino acid metabolism: 1, 2
- Teichoic acid biosynthesis: 1, 1
- superpathway of phospholipid biosynthesis I (bacteria): 1, 2
- Peptidoglycan Metabolism: 1, 1
- Pentose and glucuronate interconversions: 1, 1
- superoxide radicals degradation: 1, 1
- Nitrogen metabolism: 1, 1
- Starch and sucrose metabolism: 1, 1
- Oxidoreduction of electron transfer metabolites: 1, 17
- rubber biosynthesis: 1, 1
- Alanine and Aspartate Metabolism: 1, 1
- ATP biosynthesis: 1, 5
- ophiobolin F biosynthesis: 1, 1
- aerobic respiration I (cytochrome c): 1, 4
- Quinone Biosynthesis: 1, 1
- Selenocompound metabolism: 1, 1
- L-methionine salvage from L-homocysteine: 1, 1
- Carbon fixation pathways in prokaryotes: 1, 4
- superpathway of cytosolic glycolysis (plants), pyruvate dehydrogenase and TCA cycle: 1, 3
- Channel-type facilitator: 1, 4
- Carbohydrates and related molecules: 1, 1
- trehalose biosynthesis I: 1, 1
- Nucleotide Metabolism: 1, 1
- Aminobenzoate degradation: 1, 2
- superpathway of histidine, purine, and pyrimidine biosynthesis: 1, 2
- Transport, Outer Membrane Porin: 1, 1
- sedoheptulose bisphosphate bypass: 1, 1
- pentose phosphate pathway (oxidative branch) I: 1, 1
- Fatty acid activation: 1, 3
- Phenylalanine metabolism: 1, 1
- Fatty acid synthesis: 1, 0
- L-lysine biosynthesis I: 1, 0
- Toluene degradation: 1, 0
- Valine, leucine, and isoleucine metabolism: 1, 0
- Lipids: 1, 0
- Transport, extracellular: 1, 0
- L-leucine degradation I: 1, 0
- Threonine and Lysine Metabolism: 1, 0
- L-isoleucine degradation I: 1, 0

Biomass reaction GramNegativeBiomass auto biomass: 35.5403 H2O + 40.1102 ATP + 0.00309647 NAD + 0.00309647 NADP + 0.00309647 CoA + 0.00309647 FAD + 0.00309647 Pyridoxal phosphate + 0.00309647 S-Adenosyl-L-methionine + 0.219088 L-Glutamate + 0.00309647 Heme + 0.00309647 Mn2+ + 0.50987 Glycine + 0.00309647 Zn2+ + 0.427934 L-Alanine + 0.135407 GTP + 0.285438 L-Lysine + 0.200831 L-Aspartate + 0.00309647 GSH + 0.00309647 Sulfate + 0.246697 L-Arginine + 0.0841036 CTP + 0.219088 L-Glutamine + 0.179456 L-Serine + 0.00309647 TPP + 0.00309647 Cu2+ + 0.127801 L-Methionine + 0.0908319 UTP + 0.00309647 Ca2+ + 0.0472019 L-Tryptophan + 0.154519 L-Phenylalanine + 0.120677 L-Tyrosine + 0.0761465 L-Cysteine + 0.00309647 Tetrahydrofolate + 0.00309647 Cl- + 0.375389 L-Leucine + 0.0119499 dATP + 0.00309647 Putrescine + 0.0792636 L-Histidine + 0.184355 L-Proline + 0.200831 L-Asparagine + 0.00309647 Co2+ + 0.352233 L-Valine + 0.211073 L-Threonine + 0.00309647 Calomide + 0.00309647 10-Formyltetrahydrofolate + 0.00309647 K+ + 0.00309647 Riboflavin + 0.0200873 dGTP + 0.00309647 Mg + 0.00309647 Spermidine + 0.241799 L-Isoleucine + 0.00309647 5-Methyltetrahydrofolate + 0.0200873 dCTP + 0.0119499 TTP + 0.00309647 Siroheme + 0.0250106 Bactoprenyl diphosphate + 0.00309647 Fe2+ + 0.00309647 fe3 + 0.00309647 ACP + 0.00309647 2-Demethylmenaquinone 8 + 0.0250106 core oligosaccharide lipid A + 0.00309647 Menaquinone 8 + 0.010648 phosphatidylethanolamine dioctadecanoyl + 0.010648 Phosphatidylglycerol dioctadecanoyl + 0.00309647 Ubiquinone-8 + 0.0250106 Peptidoglycan polymer (n subunits) + 0.010648 Diisoheptadecanoylphosphatidylethanolamine + 0.010648 Dianteisoheptadecanoylphosphatidylethanolamine + 0.010648 Diisoheptadecanoylphosphatidylglycerol + 0.010648 Dianteisoheptadecanoylphosphatidylglycerol + 0.010648 Stearoylcardiolipin (B. subtilis) + 0.010648 Isoheptadecanoylcardiolipin (B. subtilis) + 0.010648 Anteisoheptadecanoylcardiolipin (B. subtilis) + Protein biosynthesis + DNA replication + RNA transcription => 40 ADP + 39.9969 Phosphate + 0.484592 PPi + 40 H+ + 0.00309647 Dimethylbenzimidazole + 0.00309647 Cobinamide + Biomass + 0.00309647 apo-ACP + 0.0250106 Peptidoglycan polymer (n-1 subunits)